One subsystem of AGORA2 Streptococcus parasanguinis ATCC 15912, a genome-scale metabolic model of Streptococcus parasanguinis ATCC 15912, version 2.01: 11 reactions and 12 genes.

1. L-arabinitol:NADP oxidoreductase, EC 1.1.1.21
   L-arabinitol + NADP+ ⇌ L-arabinose + H+ + NADPH  (cytosol)
   Genes: HMPREF0833_RS09940

2. L-arabinose isomerase, EC 5.3.1.4
   L-arabinose ⇌ L-Ribulose  (cytosol)
   Genes: manA [WP_041818357.1] or manA [HMPREF0833_RS05455]

3. D ribose aldose ketose isomerase
   D-ribose ⇌ D-ribulose  (cytosol)
   Genes: HMPREF0833_RS07840 or HMPREF0833_RS01760 [WP_013903430.1]

4. GDP-L-galactose phosphorylase
   phosphate + GDP-L-galactose ⇌ D-galactopyranose 1-phosphate + GDP + H+  (cytosol)
   Genes: HMPREF0833_RS02960 [WP_013903641.1]

5. D-Galactono-1,4-lactone hydroxyacylhydrolase
   gamma-D-Galactonolactone + H2O ⇌ D-Galactonate + H+  (cytosol)
   Genes: pth [WP_003009246.1]

6. ATP:D-galacturonate 1-phosphotransferase
   ATP + D-Galacturonate ⇌ ADP + D-Galacturonate 1-phosphate  (cytosol)
   Genes: udk [WP_003002524.1]

7. ATP:D-ribulose-5-phosphate 1-phosphotransferase, EC 2.7.1.19
   ATP + D-ribulose 5-phosphate(2-) ⇌ ADP + H+ + D-Ribulose 1,5-bisphosphate  (cytosol)
   Genes: HMPREF0833_RS06635

8. L-ribulose-5-phosphate 3-epimerase, EC 5.1.3.22, 5.-.-.-
   L-Ribulose 5-phosphate ⇌ L-Xylulose 5-phosphate  (cytosol)
   Genes: 760570.3.1934_38.peg

9. Rhamnulose-1-phosphate aldolase (xylulose-1-phosphate), EC 4.1.2.19
   L-Xylulose 1-phosphate → Dihydroxyacetone phosphate + glycolaldehyde  (cytosol)
   Genes: HMPREF0833_RS05630

10. UDP galactose:undecaprenyl-phosphate galactose phosphotransferase
   Undecaprenyl phosphate + UDP-D-galactose(2-) ⇌ alpha-D-Galactosyl-diphosphoundecaprenol + UMP  (cytosol)
   Genes: HMPREF0833_RS06780

11. xylose isomerase, EC 5.3.1.5
   aldehydo-D-xylose ⇌ D-xylulose  (cytosol)
   Genes: HMPREF0833_RS06580 [WP_003002120.1] or HMPREF0833_RS06580

Genes: HMPREF0833_RS09940, manA, HMPREF0833_RS07840, HMPREF0833_RS01760, HMPREF0833_RS02960, pth, udk, HMPREF0833_RS06635, 760570.3.1934_38.peg, HMPREF0833_RS05630, HMPREF0833_RS06780, HMPREF0833_RS06580

Subsystem: Pentose and glucuronate interconversions